One subsystem of Genome-scale model of Yarrowia lipolytica (edkerk/YarrowiaLipolytica-GEM), a genome-scale metabolic model of an organism or community that the file does not name: 4 reactions.

reaction | equation | compartment | EC | gene rule | PMID
lignoceric acid transport, ER membrane-ER | lignoceric acid [endoplasmic reticulum membrane] <-> lignoceric acid [endoplasmic reticulum] | several | - | - | -
cerotic acid transport, ER membrane-ER | cerotic acid [endoplasmic reticulum membrane] <-> cerotic acid [endoplasmic reticulum] | several | - | - | -
ergosterol transport, ER-ER membrane | ergosterol [endoplasmic reticulum] <-> ergosterol [endoplasmic reticulum membrane] | several | - | - | -
phosphate transport, ER-ER membrane | phosphate [endoplasmic reticulum] -> phosphate [endoplasmic reticulum membrane] | several | - | - | -

Subsystem: Transport, ER to ER membrane